ASN transport in Acinetobacter baumannii strain 470.3349
Subsystem of iCN718 strain model 470.3349, a genome-scale metabolic model of Acinetobacter baumannii strain 470.3349. It holds 3 reactions.

reaction | equation | compartment | EC | gene rule | PMID
L asparagine reversible transport via proton symport | L-Asparagine [extracellular space] + H+ [extracellular space] → L-Asparagine [cytosol] + H+ [cytosol] | several | - | - | -
L-asparagine transport via ABC system | L-Asparagine [extracellular space] + ATP C10H12N5O13P3 [cytosol] + H2O [cytosol] → ADP C10H12N5O10P2 [cytosol] + L-Asparagine [cytosol] + H+ [cytosol] + Phosphate [cytosol] | several | - | - | -
L-asparagine transport in via sodium symport | L-Asparagine [extracellular space] + Sodium [extracellular space] → L-Asparagine [cytosol] + Sodium [cytosol] | several | - | - | -